Pyruvate metabolism in Achromobacter xylosoxidans
Subsystem of Achromobacter xylosoxidans GCA_034078005.1 (cristalzucsd/Achromobacter_xylosoxidans), a genome-scale metabolic model of Achromobacter xylosoxidans. It holds 10 reactions and 14 genes.
The model file names no subsystems; reactions are grouped by the subsystem or pathway that their identifiers have in BiGG, VMH, KEGG or MetaCyc, so a group may be only a fragment of its pathway.

1. Acetyl-CoA synthetase, EC 6.2.1.1
   Acetate + ATP + CoA → Acetyl-CoA + Diphosphate + AMP  (cytoplasm)
   Genes: G_WPQ34595__46__1 or G_WPQ34625__46__1 or G_WPQ34698__46__1 or G_WPQ35387__46__1

2. Acetaldehyde dehydrogenase (acetylating), EC 1.2.1.10
   NAD+ + CoA + Acetaldehyde ⇌ H+ + Acetyl-CoA + NADH  (cytoplasm)
   Genes: G_WPQ32882__46__1

3. Phosphotransacetylase, EC 2.3.1.8
   Acetyl-CoA + Phosphate ⇌ Acetyl phosphate + CoA  (cytoplasm)
   Genes: G_WPQ34646__46__1 or G_WPQ38106__46__1 or G_WPQ37973__46__1 or G_WPQ34646__46__1 or G_WPQ38106__46__1 or G_WPQ37973__46__1

4. Acetate kinase, EC 2.7.2.15, 2.7.2.1
   Acetate + ATP ⇌ Acetyl phosphate + ADP  (cytoplasm)
   Genes: G_WPQ37962__46__1 or G_WPQ37962__46__1

5. Pyruvate synthase
   2 Flavodoxin semi oxidized + Pyruvate + CoA ⇌ 2 Flavodoxin reduced + H+ + Acetyl-CoA + CO2  (cytoplasm)

6. Alcohol dehydrogenase (ethanol), EC 1.1.1.71, 1.1.1.1
   NAD+ + Ethanol ⇌ H+ + NADH + Acetaldehyde  (cytoplasm)
   Genes: G_WPQ32882__46__1 or G_WPQ37886__46__1 or G_WPQ35912__46__1

7. Oxaloacetate decarboxylase, EC 4.1.1.3, 1.1.1.38, 1.1.1.40
   H+ + Oxaloacetate → Pyruvate + CO2  (cytoplasm)
   Genes: G_WPQ37611__46__1

8. Pyruvate formate lyase, EC 2.3.1.54
   Pyruvate + CoA → Acetyl-CoA + Formate  (cytoplasm)

9. Formate-hydrogen lyase
   H+ + Formate → Hydrogen + CO2  (cytoplasm)
   Genes: G_WPQ34490__46__1 Closed in the default model.

10. D-lactate dehydrogenase, EC 1.1.1.28
   NAD+ + D-Lactate ⇌ H+ + Pyruvate + NADH  (cytoplasm)
   Genes: G_WPQ35402__46__1